KBase model GCF_000014265.1: Histidine metabolism
Organism: Trichodesmium erythraeum IMS101
11 reactions and 16 genes.
The model file names no subsystems; reactions are grouped by the subsystem or pathway that their identifiers have in BiGG, VMH, KEGG or MetaCyc, so a group may be only a fragment of its pathway.

1. 5-Amino-2-oxopentanoate:2-oxoglutarate aminotransferase (rxn02320_c0), EC 2.6.1.9
   2-Oxoglutarate + L-histidinol-phosphate <-> L-Glutamate + imidazole acetol-phosphate  (cytosol)
   Genes: TERY_RS22660
   KEGG R03243

2. 1-(5-phospho-D-ribosyl)-ATP:diphosphate phospho-alpha-D-ribosyl-transferase (rxn00789_c0), EC 2.4.2.17
   ATP + PRPP -> PPi + H+ + Phosphoribosyl-ATP  (cytosol)
   Genes: TERY_RS02720 or TERY_RS02715
   KEGG R01071

3. Phosphoribosyl-ATP pyrophosphohydrolase (rxn02834_c0), EC 3.6.1.31
   H2O + Phosphoribosyl-ATP -> PPi + 2 H+ + Phosphoribosyl-AMP  (cytosol)
   Genes: TERY_RS13135 and TERY_RS11890
   KEGG R04035

4. 1-(5-phospho-D-ribosyl)-AMP 1,6-hydrolase (rxn02835_c0), EC 3.5.4.19
   H2O + Phosphoribosyl-AMP <-> phosphoribosylformiminoaicar-phosphate  (cytosol)
   Genes: TERY_RS13135 and TERY_RS11890
   KEGG R04037

5. N-(5'-Phospho-D-ribosylformimino)-5-amino-1- (5''-phospho-D-ribosyl)-4-imidazolecarboxamide ketol-isomerase (rxn03175_c0), EC 5.3.1.16
   H+ + phosphoribosylformiminoaicar-phosphate <-> phosphoribulosylformimino-AICAR-phosphate  (cytosol)
   Genes: TERY_RS17895
   KEGG R04640

6. Imidazole-glycerol-3-phosphate synthase (rxn03135_c0), EC 2.4.2.-, 4.1.3.-, 4.3.2.10
   L-Glutamine + phosphoribulosylformimino-AICAR-phosphate -> L-Glutamate + 2 H+ + D-erythro-imidazol-glycerol-phosphate + AICAR  (cytosol)
   Genes: TERY_RS10170 and TERY_RS08255
   KEGG R04558

7. D-erythro-1-(Imidazol-4-yl)glycerol 3-phosphate hydro-lyase (rxn02473_c0), EC 4.2.1.19
   D-erythro-imidazol-glycerol-phosphate -> H2O + imidazole acetol-phosphate  (cytosol)
   Genes: TERY_RS09605
   KEGG R03457

8. L-Histidinol-phosphate phosphohydrolase (rxn02160_c0), EC 3.1.3.15
   H2O + L-histidinol-phosphate -> Phosphate + L-Histidinol  (cytosol)
   Genes: TERY_RS12290 and TERY_RS22960
   KEGG R03013

9. L-Histidinol:NAD+ oxidoreductase (rxn02159_c0), EC 1.1.1.23
   NAD + L-Histidinol <-> NADH + H+ + L-Histidinal  (cytosol)
   Genes: TERY_RS14125
   KEGG R03012

10. L-Histidinal:NAD+ oxidoreductase (rxn00863_c0), EC 1.1.1.23
   H2O + NAD + L-Histidinal -> NADH + 2 H+ + L-Histidine  (cytosol)
   Genes: TERY_RS14125
   KEGG R01163

11. Imidazole acetaldehyde:NAD+ oxidoreductase (rxn02853_c0), EC 1.2.1.3
   H2O + NAD + Imidazole acetaldehyde -> NADH + 2 H+ + 4-Imidazoleacetate  (cytosol)
   Genes: TERY_RS02495 and TERY_RS12430 and TERY_RS12690 and TERY_RS15485
   KEGG R04065

Genes: TERY_RS22660, TERY_RS02720, TERY_RS02715, TERY_RS12290, TERY_RS22960, TERY_RS14125, TERY_RS13135, TERY_RS11890, TERY_RS17895, TERY_RS10170, TERY_RS08255, TERY_RS02495, TERY_RS12430, TERY_RS12690, TERY_RS15485, TERY_RS09605